One subsystem of metaCycRxns (SysBioChalmers/RAVEN), a genome-scale metabolic model of an organism or community that the file does not name: 4 reactions.

1. RXN-18560, EC 2.3.3.20
   2 (4Z,7Z,10Z,13Z)-hexadeca-4,7,10,13-tetraene-1-oyl-CoA + H2O => 2 CoA + (6Z,9Z,12Z,15Z)-3-oxo-2-[(2Z,5Z,8Z,11Z)-tetradeca-2,5,8,11-tetraen-1-yl]octadeca-6,9,12,15-tetraenoate + H+

2. RXN-18561, EC 1.1.1.412
   (6Z,9Z,12Z,15Z)-3-oxo-2-[(2Z,5Z,8Z,11Z)-tetradeca-2,5,8,11-tetraen-1-yl]octadeca-6,9,12,15-tetraenoate + NADPH + H+ => (6Z,9Z,12Z,15Z)-3-hydroxy-2-[(2Z,5Z,8Z,11Z)-tetradeca-2,5,8,11-tetraen-1-yl]octadeca-6,9,12,15-tetraenoate + NADP

3. RXN-18562, EC 6.1.3.1
   ATP + (6Z,9Z,12Z,15Z)-3-hydroxy-2-[(2Z,5Z,8Z,11Z)-tetradeca-2,5,8,11-tetraen-1-yl]octadeca-6,9,12,15-tetraenoate => AMP + 3-[(3Z,6Z,9Z,12Z)-pentadeca-3,6,9,12-tetraen-1-yl]-4-[(2Z,5Z,8Z,11Z)-tetradeca-2,5,8,11-tetraen-1-yl]oxetan-2-one + PPi

4. RXN-18563, EC 4.1.1.114
   3-[(3Z,6Z,9Z,12Z)-pentadeca-3,6,9,12-tetraen-1-yl]-4-[(2Z,5Z,8Z,11Z)-tetradeca-2,5,8,11-tetraen-1-yl]oxetan-2-one => CO2 + 3,6,9,12,15,19,22,25,28-hentriacontanonaene

Subsystem: hentriaconta-3,6,9,12,15,19,22,25,28-nonaene biosynthesis